One subsystem of Lactobacillus plantarum strain Kanjika2007 (Tjmoutinho/Lactobacillus), a genome-scale metabolic model of Lactiplantibacillus plantarum: 13 reactions and 20 genes.
The model file names no subsystems; reactions are grouped by the subsystem or pathway that their identifiers have in BiGG, VMH, KEGG or MetaCyc, so a group may be only a fragment of its pathway.

reaction | equation | compartment | EC | gene rule | PMID
ATP:D-ribose 5-phosphotransferase | ATP + D-Ribose <-> ADP + H+ + ribose-5-phosphate | cytosol | 2.7.1.15 | 1590_._307_._peg_._1556 or 1590_._307_._peg_._2346 | -
ATP:D-ribose-5-phosphate diphosphotransferase | ATP + ribose-5-phosphate <-> AMP + H+ + PRPP | cytosol | 2.7.6.1 | 1590_._307_._peg_._1109 or 1590_._307_._peg_._760 | -
Sedoheptulose-7-phosphate:D-glyceraldehyde-3-phosphate glycolaldehyde transferase | Glyceraldehyde3-phosphate + Sedoheptulose7-phosphate <-> ribose-5-phosphate + D-Xylulose5-phosphate | cytosol | 2.2.1.1 | 1590_._307_._peg_._1632 or 1590_._307_._peg_._2067 | -
D-Ribose 1,5-phosphomutase | Ribose 1-phosphate <-> ribose-5-phosphate | cytosol | 5.4.2.2, 5.4.2.7 | 1590_._307_._peg_._1481 or 1590_._307_._peg_._1507 | -
D-Ribulose-5-phosphate 3-epimerase | D-Ribulose5-phosphate <-> D-Xylulose5-phosphate | cytosol | 5.1.3.1 | 1590_._307_._peg_._275 or 1590_._307_._peg_._1046 | -
D-Xylulose 5-phosphate D-glyceraldehyde-3-phosphate-lyase (adding phosphate; acetyl-phosphate-forming) | Phosphate + D-Xylulose5-phosphate -> H2O + Glyceraldehyde3-phosphate + Acetylphosphate | cytosol | 4.1.2.22, 4.1.2.9 | 1590_._307_._peg_._1620 or 1590_._307_._peg_._2612 | -
sedoheptulose-7-phosphate:D-glyceraldehyde-3-phosphate glyceronetransferase | Glyceraldehyde3-phosphate + Sedoheptulose7-phosphate <-> D-fructose-6-phosphate + D-Erythrose4-phosphate | cytosol | 2.2.1.2 | 1590_._307_._peg_._1631 or 1590_._307_._peg_._2658 | -
ATP:2-dehydro-3-deoxy-D-gluconate 6-phosphotransferase | ATP + 2-keto-3-deoxygluconate <-> ADP + H+ + 2-Keto-3-deoxy-6-phosphogluconate | cytosol | 2.7.1.178, 2.7.1.45 | 1590_._307_._peg_._1438 | -
Deoxyribokinase | ADP + H+ + deoxyribose-5-phosphate <-> ATP + Thyminose | cytosol | 2.7.1.15 | 1590_._307_._peg_._1556 or 1590_._307_._peg_._2346 | -
ATP:D-Gluconate 6-phosphotransferase | ATP + GLCN <-> ADP + H+ + 6-Phospho-D-gluconate | cytosol | 2.7.1.12 | 1590_._307_._peg_._971 or 1590_._307_._peg_._971 | -
6-Phospho-D-gluconate:NADP+ 2-oxidoreductase (decarboxylating) | NADP + 6-Phospho-D-gluconate -> NADPH + CO2 + D-Ribulose5-phosphate | cytosol | 1.1.1.351, 1.1.1.44 | 1590_._307_._peg_._204 or 1590_._307_._peg_._970 | -
beta-D-Glucose-6-phosphate:NADP+ 1-oxoreductase | NADP + beta-D-Glucose 6-phosphate <-> NADPH + H+ + 6-phospho-D-glucono-1-5-lactone | cytosol | 1.1.1.49 | 1590_._307_._peg_._2593 | -
6-Phospho-D-glucono-1,5-lactone lactonohydrolase | H2O + 6-phospho-D-glucono-1-5-lactone -> H+ + 6-Phospho-D-gluconate | cytosol | 3.1.1.31 | 1590_._307_._peg_._717 | -

Subsystem: Pentose phosphate pathway